filtered-Reactions.tbl (DriesClose/Validation-PaRMMoSaHN): glycerol-3-phosphate to fumarate electron transfer
Organism: an organism or community that the file does not name
7 reactions and 1 gene.

reaction | equation | compartment | EC | gene rule | PMID
rxn05739_c0: glycerol-3-phosphate dehydrogenase (menaquinone 7) | Glycerol-3-phosphate + Menaquinone 7 -> Glycerone-phosphate + mql7 | cytosol | 1.1.5.3 | MAHDIM_07115 | -
rxn08556_c0: sn-glycerol 3-phosphate:ubiquinone-8 oxidoreductase | Glycerol-3-phosphate + Ubiquinone-8 -> Glycerone-phosphate + Ubiquinol-8 | cytosol | 1.1.5.3 | MAHDIM_07115 | -
rxn08557_c0: glycerol-3-phosphate dehydrogenase (menaquinone-8) | Glycerol-3-phosphate + Menaquinone 8 -> Glycerone-phosphate + Menaquinol 8 | cytosol | 1.1.5.3 | MAHDIM_07115 | -
rxn08558_c0: anaerobic glycerol-3-phosphate dehydrogenase | Glycerol-3-phosphate + 2-Demethylmenaquinone 8 -> Glycerone-phosphate + 2-Demethylmenaquinol 8 | cytosol | 1.1.5.3 | MAHDIM_07115 | -
rxn13709_c0: glycerol-3-phosphate dehydrogenase (methylmenaquinone 7) | Glycerol-3-phosphate + methylmenaquinone 7 -> Glycerone-phosphate + methymenaquinol 7 | cytosol | 1.1.5.3 | MAHDIM_07115 | -
rxn14017_c0: sn-glycerol 3-phosphate:ubiquinone oxidoreductase | Glycerol-3-phosphate + Q -> Glycerone-phosphate + QH2 | cytosol | 1.1.5.3 | MAHDIM_07115 | -
rxn14229_c0: sn-glycerol 3-phosphate:quinone oxidoreductase | Glycerol-3-phosphate + Chinone -> Glycerone-phosphate + Quinol | cytosol | 1.1.5.3 | MAHDIM_07115 | -